One subsystem of Path2Models BMID000000140685, a genome-scale metabolic model of Filifactor alocis (strain ATCC 35896 / D40 B5): 5 reactions and 2 genes.
The model assigns no subsystems; reactions are grouped by the KEGG pathway of their KEGG reaction, so a group may be only a fragment of its pathway. Arrows are two-way because the pipeline did not curate directions.

1. Acetyl-CoA:acetyl-CoA C-acetyltransferase, EC 2.3.1.16, 2.3.1.9
   CoA + acetoacetyl-CoA(4-) ⇌ 2 acetyl-CoA(4-)  (intracellular)
   Genes: HMPREF0389_RS06035
   KEGG R00238

2. R07603, EC 1.2.4.4
   2 H(+) + (S)-3-methyl-2-oxovalerate + Thiamine diphosphate ⇌ CO(2) + 2-Methyl-1-hydroxybutyl-TPP  (intracellular)
   Genes: HMPREF0389_RS05310
   KEGG R07603

3. R07604, EC 1.2.4.4
   H(+) + [Dihydrolipoyllysine-residue (2-methylpropanoyl)transferase] S-(2-methylbutanoyl)dihydrolipoyllysine + Thiamine diphosphate ⇌ 2-Methyl-1-hydroxybutyl-TPP + Enzyme N6-(lipoyl)lysine  (intracellular)
   Genes: HMPREF0389_RS05310
   KEGG R07604

4. enzyme N6-(dihydrolipoyl)lysine:NAD+ oxidoreductase, EC 1.8.1.4
   H(+) + NADH(2-) + Enzyme N6-(lipoyl)lysine ⇌ dihydrolipoylprotein + NAD(+)  (intracellular)
   Genes: HMPREF0389_RS05310
   KEGG R07618

5. (S)-2-methylbutanoyl-CoA:enzyme N6-(dihydrolipoyl)lysine S-(2-methylbutanoyl)transferase, EC 2.3.1.168
   dihydrolipoylprotein + 2-methylbutanoyl-CoA ⇌ CoA + [Dihydrolipoyllysine-residue (2-methylpropanoyl)transferase] S-(2-methylbutanoyl)dihydrolipoyllysine  (intracellular)
   Genes: HMPREF0389_RS05310
   KEGG R03174

Genes: HMPREF0389_RS05310, HMPREF0389_RS06035

Subsystem: Valine, leucine and isoleucine degradation